Nicotinate and nicotinamide metabolism in Neisseria elongata
Subsystem of 495.30 (emmamglass/ProbioticsAndWomensHealth), a genome-scale metabolic model of Neisseria elongata. It holds 14 reactions and 21 genes.
The model file names no subsystems; reactions are grouped by the subsystem or pathway that their identifiers have in BiGG, VMH, KEGG or MetaCyc, so a group may be only a fragment of its pathway.
Gene identifiers with a prefix, such as nel:NELON_04720, appear to be sequence matches in KEGG and can belong to other species.

reaction | equation | compartment | EC | gene rule | PMID
rxn38696_c: Rxnbwi-19.X | NAD + ATP <=> NADP + ADP + H+ | cytosol | 2.7.1.23 | nel:NELON_04720 or ase:ACPL_6857 | -
rxn32580_c: Nad(P)(+) Transhydrogenase (B-Specific) | NAD + NADPH <=> NADH + NADP | cytosol | 1.6.1.1, 1.6.1.2, 1.6.1.3 | nel:NELON_06160 or nel:NELON_06155 | -
rxn30860_c: Nicotinamide ribonucleotide phosphohydrolase | Nicotinamide ribonucleotide + H2O <=> N-Ribosylnicotinamide + Phosphate | cytosol | 3.1.3.5 | bih:BIP78_1623 or nel:NELON_09775 or nel:NELON_05610 | -
rxn20003_c: L-Aspartate Oxidase | O2 + L-Aspartate => Iminoaspartate + H2O2 | cytosol | 1.4.3.16 | psy:PCNPT3_00415 or nel:NELON_06710 | -
rxn20661_c: Quinolinate Synthase | Glycerone-phosphate + Iminoaspartate => 2 H2O + Phosphate + H+ + Quinolinate | cytosol | 2.5.1.72 | nel:NELON_06715 or saga:M5M_19155 | -
rxn35311_c: Atp:Nicotinamide-Nucleotide Adenylyltransferase, Nucleus | ATP + Nicotinamide ribonucleotide <=> NAD + PPi | cytosol | 2.7.7.1, 2.7.7.18 | nel:NELON_00355 or gdj:Gdia_1083 | -
rxn01669_c: Nicotinamide-D-ribonucleotide amidohydrolase | H2O + Nicotinamide ribonucleotide <=> NH3 + Nicotinate ribonucleotide | cytosol | 3.5.1.42 | dal:Dalk_4012 or nel:NELON_01550 | -
rxn31946_c: Nicotinate Phosphoribosyltransferase | PPi + Nicotinate ribonucleotide <=> PRPP + Niacin | cytosol | 2.4.2.11 | aaxa:NCTC10138_01451 or nel:NELON_08715 | -
rxn38280_c: Nicotinamidase | Nicotinamide + H2O <=> NH3 + Niacin | cytosol | 3.5.1.19, 3.5.1.4 | nel:NELON_00910 or dvn:HQ394_04050 | -
rxn02400_c: Nicotinate D-ribonucleotide phosphohydrolase | H2O + Nicotinate ribonucleotide => Nicotinate D-ribonucleoside + Phosphate | cytosol | 3.1.3.5 | bih:BIP78_1623 or nel:NELON_09775 or nel:NELON_05610 | -
rxn35310_c: Atp:Nicotinamide-Nucleotide Adenylyltransferase, Nucleus | ATP + Nicotinate ribonucleotide => PPi + Deamido-NAD | cytosol | 2.7.7.1, 2.7.7.18 | nel:NELON_00355 or gdj:Gdia_1083 | -
rxn32216_c: Nad(+) Synthetase | Deamido-NAD + ATP + NH3 => NAD + PPi + AMP + 2 H+ | cytosol | 6.3.1.5, 6.3.5.1 | nel:NELON_07635 | -
rxn33083_c: Nad(+) Synthase (Glutamine-Hydrolysing) | H2O + ATP + L-Glutamine + Deamido-NAD => NAD + PPi + AMP + L-Glutamate + 2 H+ | cytosol | 6.3.5.1 | lhk:LHK_01269 | -
rxn15164_c: Nicotinamide D-Ribonucleotide Phosphoribohydrolase | H2O + Nicotinamide ribonucleotide <=> H+ + Nicotinamide + alpha-D-Ribose 5-phosphate | cytosol | 3.2.2.14 | - | -